AGORA2 Streptococcus mutans ST6: Tetrahydrobiopterin metabolism
Organism: Streptococcus mutans ST6
4 reactions and 5 genes.

1. 6, 7-Dihydropteridine Reductase, EC 1.5.1.34
   6,7-dihydrobiopterin + H+ + NADH -> NAD+ + 5,6,7,8-tetrahydrobiopterin  (cytosol)
   Genes: SMU85_RS01555 or SMU85_RS01240 or SMU85_RS08970
   MetaNetX MNXR97436

2. GTP Cyclohydrolase I, EC 3.5.4.16
   GTP + H2O -> 7,8-dihydroneopterin 3-triphosphate(4-) + Formate + H+  (cytosol)
   Genes: 857117.3.1024_1.peg
   Rhea 17476; KEGG R00424; MetaNetX MNXR100453

3. 6-Pyruvoyltetrahydropterin Synthase, EC 4.2.3.12
   7,8-dihydroneopterin 3-triphosphate(4-) -> 6-pyruvoyl-5,6,7,8-tetrahydropterin + triphosphate(5-)  (cytosol)
   Genes: WP_002298131.1
   Rhea 22051; KEGG R04286; MetaNetX MNXR103331

4. NADPH:6, 7-Dihydropteridine Oxidoreductase Ec:1.5.1.34
   6,7-dihydrobiopterin + H+ + NADPH -> NADP+ + 5,6,7,8-tetrahydrobiopterin  (cytosol)
   Genes: SMU85_RS01555 or SMU85_RS01240 or SMU85_RS08970
   MetaNetX MNXR105334

Genes: SMU85_RS01555, SMU85_RS01240, SMU85_RS08970, 857117.3.1024_1.peg, WP_002298131.1